Streptomycin biosynthesis - Planococcus sp. MB-3u-03
KEGG pathway plx00521
Organism: Planococcus sp. MB-3u-03 (Prokaryotes > Bacteria > Bacilli > Planococcus)
Projected from a reference pathway through KEGG orthologs, so not all of it need apply to this organism.
Class: Metabolism > Biosynthesis of other secondary metabolites

[Reactions]
* dTDP-glucose => dTDP-4-oxo-6-deoxy-D-glucose. dTDP-glucose <=> dTDP-4-oxo-6-deoxy-D-glucose + H2O (R06513, EC 4.2.1.46). Catalysed by dTDP-glucose 4,6-dehydratase: CW734_13590.
* D-Glucose 1-phosphate <=> D-Glucose 6-phosphate (R08639, EC 5.4.2.2). Catalysed by phosphoglucomutase: CW734_06610.
* 1D-myo-Inositol 3-phosphate => myo-Inositol. 1D-myo-Inositol 3-phosphate + H2O <=> myo-Inositol + Orthophosphate (R01187, EC 3.1.3.25). Catalysed by myo-inositol-1(or 4)-monophosphatase: CW734_11850.
* D-Glucose => D-Glucose 6-phosphate. ATP + D-Glucose <=> ADP + D-Glucose 6-phosphate (R00299, EC 2.7.1.2). Catalysed by glucokinase: CW734_05845.
